SRR9220656.asm1 (Gibbons-Lab/2021_microbiome_course_data): Membrane bioenergetics
Organism: an organism or community that the file does not name
5 reactions and 15 genes.
The model file names no subsystems; reactions are grouped by the subsystem or pathway that their identifiers have in BiGG, VMH, KEGG or MetaCyc, so a group may be only a fragment of its pathway.

1. Menaquinol oxidase  71 protons (CYTB_B2)
   2 H+ [cytosol] + Menaquinol 7 [cytosol] + 0.5 O2 [cytosol] -> H2O [cytosol] + 2 H+ [extracellular space] + Menaquinone 7 [cytosol]
   Genes: (k141_115_66 and k141_149_90) or (k141_199_62 and k141_199_63) or (k141_115_66 and k141_149_90 and k141_194_90 and k141_194_91)
   MetaNetX MNXR97037

2. Menauinol oxidase  72 protons (CYTB_B3)
   4 H+ [cytosol] + Menaquinol 7 [cytosol] + 0.5 O2 [cytosol] -> H2O [cytosol] + 4 H+ [extracellular space] + Menaquinone 7 [cytosol]
   Genes: k141_199_61 and k141_199_62 and k141_199_63
   MetaNetX MNXR97038

3. FMN reductase  NADPH dependent (FMNRy)
   FMN C17H19N4O9P + H+ + NADPH -> Flavin mononucleotide reduced C17H21N4O9P + NADP+  (cytosol)
   Genes: k141_194_52
   MetaNetX MNXR99608

4. Heme O synthase (HEMEOS_1), EC 2.5.1.-
   Farnesyl diphosphate + H2O + Protoheme -> Heme O C49H56FeN4O5 + Diphosphate  (cytosol)
   Genes: k141_199_65
   Rhea 28070, 28071; KEGG R07411; MetaNetX MNXR100596

5. Nitrate reductase (NTR3B)
   2 H+ [cytosol] + Menaquinol 7 [cytosol] + Nitrate [cytosol] -> H2O [cytosol] + 2 H+ [extracellular space] + Menaquinone 7 [cytosol] + Nitrite [cytosol]
   Genes: k141_57_186 or (k141_118_57 and k141_57_186) or (k141_27_30 and k141_2_10 and k141_2_7) or (k141_27_30 and k141_2_10 and k141_2_8)
   MetaNetX MNXR102059

Genes: k141_115_66, k141_149_90, k141_199_62, k141_199_63, k141_194_90, k141_194_91, k141_199_61, k141_194_52, k141_199_65, k141_57_186, k141_118_57, k141_27_30, k141_2_10, k141_2_7, k141_2_8